Chlorocyclohexane and chlorobenzene degradation - Brevundimonas sp. NIBR11
KEGG pathway bren00361
Organism: Brevundimonas sp. NIBR11 (Prokaryotes > Bacteria > Alphaproteobacteria > Brevundimonas)
Projected from a reference pathway through KEGG orthologs, so not all of it need apply to this organism.
Only part of this genome's gene assignments is listed here.
Class: Metabolism > Xenobiotics biodegradation and metabolism

Reactions
* 2,5-Dichloro-carboxymethylenebut-2-en-4-olide => 2,5-Dichloro-4-oxohex-2-enedioate. 2,5-Dichloro-carboxymethylenebut-2-en-4-olide + H2O <=> 2,5-Dichloro-4-oxohex-2-enedioate (R06835, EC 3.1.1.45). Catalysed by carboxymethylenebutenolidase: clcD (KKHFBJBL_02863).
* cis-2-Chloro-4-carboxymethylenebut-2-en-1,4-olide => 2-Chloromaleylacetate. cis-2-Chloro-4-carboxymethylenebut-2-en-1,4-olide + H2O <=> 2-Chloromaleylacetate (R05511, EC 3.1.1.45). Catalysed by carboxymethylenebutenolidase: clcD.
* trans-4-Carboxymethylenebut-2-en-4-olide => 2-Maleylacetate. trans-4-Carboxymethylenebut-2-en-4-olide + H2O <=> 2-Maleylacetate (R06838, EC 3.1.1.45). Catalysed by carboxymethylenebutenolidase: clcD.
* cis-4-Carboxymethylenebut-2-en-4-olide => 2-Maleylacetate. cis-4-Carboxymethylenebut-2-en-4-olide + H2O <=> 2-Maleylacetate (R03893, EC 3.1.1.45). Catalysed by carboxymethylenebutenolidase: clcD.
* Protoanemonin => cis-Acetylacrylate. Protoanemonin + H2O <=> cis-Acetylacrylate (R05510, EC 3.1.1.45). Catalysed by carboxymethylenebutenolidase: clcD.
* 2,3,5-Trichlorodienelactone => 2,3,5-Trichloromaleylacetate. 2,3,5-Trichlorodienelactone + H2O <=> 2,3,5-Trichloromaleylacetate (R09136, EC 3.1.1.45). Catalysed by carboxymethylenebutenolidase: clcD.
